Clostridium_acetobutylicum_ATCC_824_SEED_model (Waschina/gapseqEval): Nicotinate and nicotinamide metabolism
Organism: Clostridium acetobutylicum ATCC 824
4 reactions.
The model file names no subsystems; reactions are grouped by the subsystem or pathway that their identifiers have in BiGG, VMH, KEGG or MetaCyc, so a group may be only a fragment of its pathway.

- ATP + NAD ⇌ H+ + NADP + ADP in the cytosol_0. ATP:NAD+ 2'-phosphotransferase (EC 2.7.1.23), encoded by unknown gene.
- Niacin + PRPP → PPi + Nicotinate ribonucleotide in the cytosol_0. Nicotinate D ribonucleotide diphosphate phosphoribosyltransferase (EC 2.4.2.11), encoded by unknown gene.
- Nicotinate ribonucleotide + ATP ⇌ Deamido-NAD + PPi in the cytosol_0. ATP:nicotinamide-nucleotide adenylyltransferase (EC 2.7.7.1, 2.7.7.18), encoded by unknown gene.
- NH3 + ATP + Deamido-NAD ⇌ 2 H+ + PPi + AMP + NAD in the cytosol_0. deamido NAD plus ammonia ligase AMP forming (EC 6.3.1.5, 6.3.5.1), encoded by unknown gene.